Organism: Saccharomyces cerevisiae S288C
Source: YMDB

Proteins
Phosphatidylethanolamine N-methyltransferase (PEM1, YGR157W, P05374); Methylene-fatty-acyl-phospholipid synthase (OPI3, YJR073C, P05375)

Metabolites
S-Adenosylhomocysteine; S-Adenosylmethionine; S-Adenosyl-L-methionine; hydron; PA(16:0/16:1(9Z)); PC(10:0/26:1(9Z)); PE-NMe2(10:0/26:1(9Z)); PE-NMe(10:0/26:1(9Z)); PE(10:0/26:1(9Z))

Reactions of these enzymes among the pathway's metabolites
1. PE(10:0/26:1(9Z)) + S-Adenosyl-L-methionine => PE-NMe(10:0/26:1(9Z)) + hydron + S-Adenosylhomocysteine; enzyme: Phosphatidylethanolamine N-methyltransferase (PEM1)
2. PE-NMe(10:0/26:1(9Z)) + S-Adenosylmethionine => PE-NMe2(10:0/26:1(9Z)) + S-Adenosylhomocysteine + Hydrogen Ion; enzyme: Methylene-fatty-acyl-phospholipid synthase (OPI3)
3. PE-NMe2(10:0/26:1(9Z)) + S-Adenosylmethionine => S-Adenosylhomocysteine + Hydrogen Ion + PC(10:0/26:1(9Z)); enzyme: Methylene-fatty-acyl-phospholipid synthase (OPI3)
4. PE-NMe(10:0/26:1(9Z)) + S-Adenosyl-L-methionine => PE-NMe2(10:0/26:1(9Z)) + S-Adenosylhomocysteine + hydron; enzyme: Methylene-fatty-acyl-phospholipid synthase (OPI3)
5. PE(10:0/26:1(9Z)) + S-Adenosylmethionine => PE-NMe(10:0/26:1(9Z)) + Hydrogen Ion + S-Adenosylhomocysteine; enzyme: Phosphatidylethanolamine N-methyltransferase (PEM1)

Pathway: Phosphatidylcholine biosynthesis PC(10:0/26:1(9Z)) (PW002947)